AGORA2 Escherichia coli STEC S1191: Histidine metabolism
Organism: Escherichia coli STEC S1191
12 reactions and 10 genes.

1. ATP phosphoribosyltransferase, EC 2.4.2.17
   ATP + 5-Phospho-alpha-D-ribose 1-diphosphate -> Diphosphate + 1-(5-Phosphoribosyl)-ATP  (cytosol)
   Genes: 754090.3.2785_1.peg
   MetaNetX MNXR68424

2. phosphoribosyl-ATP pyrophosphatase, EC 3.6.1.31
   Water + 1-(5-Phosphoribosyl)-ATP -> proton + Diphosphate + 1-(5-Phosphoribosyl)-AMP  (cytosol)
   Genes: 754090.3.2792_5_4.peg
   MetaNetX MNXR4426

3. phosphoribosyl-AMP cyclohydrolase, EC 3.5.4.19
   Water + 1-(5-Phosphoribosyl)-AMP -> 1-(5-Phosphoribosyl)-5-[(5-phosphoribosylamino)methylideneamino]imidazole-4-carboxamide  (cytosol)
   Genes: 754090.3.2792_5_4.peg
   MetaNetX MNXR4424

4. 1-(5-phosphoribosyl)-5-[(5-phosphoribosylamino)methylideneamino)imidazole-4-carboxamide isomerase, EC 5.3.1.16
   1-(5-Phosphoribosyl)-5-[(5-phosphoribosylamino)methylideneamino]imidazole-4-carboxamide <-> 5-[(5-phospho-1-deoxyribulos-1-ylamino)methylideneamino]-1-(5-phosphoribosyl)imidazole-4-carboxamide  (cytosol)
   Genes: 754090.3.2790_6.peg
   MetaNetX MNXR4439

5. Imidazole-glycerol-3-phosphate synthase, EC 2.4.2.-
   L-glutamine + 5-[(5-phospho-1-deoxyribulos-1-ylamino)methylideneamino]-1-(5-phosphoribosyl)imidazole-4-carboxamide -> 5-Amino-1-(5-Phospho-D-ribosyl)imidazole-4-carboxamide + D-erythro-1-(Imidazol-4-yl)glycerol 3-phosphate + L-glutamate + proton  (cytosol)
   Genes: 754090.3.2789_7.peg
   MetaNetX MNXR31741

6. imidazoleglycerol-phosphate dehydratase, EC 4.2.1.19
   D-erythro-1-(Imidazol-4-yl)glycerol 3-phosphate -> Water + 3-(Imidazol-4-yl)-2-oxopropyl phosphate  (cytosol)
   Genes: 754090.3.2788_11_8.peg
   MetaNetX MNXR3090

7. Histidinol-phosphate aminotransferase (EC 2.6.1.9)
   2-Oxoglutarate + L-Histidinol phosphate <-> L-glutamate + 3-(Imidazol-4-yl)-2-oxopropyl phosphate  (cytosol)
   Genes: 754090.3.2787_9.peg
   MetaNetX MNXR31722

8. histidinol-phosphatase, EC 3.1.3.15
   Water + L-Histidinol phosphate -> L-Histidinol + hydrogenphosphate  (cytosol)
   Genes: 754090.3.2788_11_8.peg
   MetaNetX MNXR2969

9. histidinol dehydrogenase, EC 1.1.1.23
   Water + L-Histidinol + 2 Nicotinamide adenine dinucleotide -> 3 proton + L-histidine + 2 Nicotinamide adenine dinucleotide - reduced  (cytosol)
   Genes: 754090.3.2786_15.peg
   MetaNetX MNXR2968

10. L-histidinol:NAD+ oxidoreductase
   L-Histidinol + Nicotinamide adenine dinucleotide <-> proton + L-Histidinal + Nicotinamide adenine dinucleotide - reduced  (cytosol)
   Genes: BC61_RS10725
   MetaNetX MNXR58251

11. L-histidinal:NAD+ oxidoreductase
   Water + L-Histidinal + Nicotinamide adenine dinucleotide -> 2 proton + L-histidine + Nicotinamide adenine dinucleotide - reduced  (cytosol)
   Genes: BC61_RS10725
   MetaNetX MNXR59227

12. iad[c] amidohydrolase, EC 3.5.1.4
   Water + Indole-3-acetamide -> indole-3-acetate + Ammonium  (cytosol)
   Genes: BC61_RS28865 or BC61_RS20805
   MetaNetX MNXR81679

Genes: 754090.3.2785_1.peg, 754090.3.2786_15.peg, BC61_RS10725, 754090.3.2788_11_8.peg, 754090.3.2787_9.peg, 754090.3.2789_7.peg, BC61_RS28865, BC61_RS20805, 754090.3.2792_5_4.peg, 754090.3.2790_6.peg